446660.0 (lanl/friendlyNets): genome-scale metabolic model of Adlercreutzia equolifaciens
File 446660.0.xml in the GitHub repository lanl/friendlyNets.

The model has 846 reactions, 862 metabolites and 569 genes. Metabolites by compartment: cytosol 802, extracellular space 60.
The model file names no subsystems; reactions are grouped by the subsystem or pathway that their identifiers have in BiGG, VMH, KEGG or MetaCyc, so a group may be only a fragment of its pathway.

Subsystems (reactions, genes):
- Reactions with no subsystem: 207, 197
- Transport: 74, 77
- Exchange and demand reactions: 63, 0
- Purine metabolism: 54, 38
- Pyrimidine metabolism: 34, 24
- Fatty acid biosynthesis: 24, 11
- Arginine and proline metabolism: 18, 19
- Porphyrin and chlorophyll metabolism: 15, 2
- Cysteine and methionine metabolism: 14, 15
- Glycine, serine and threonine metabolism: 14, 13
- Pantothenate and CoA biosynthesis: 13, 10
- Alanine, aspartate and glutamate metabolism: 13, 18
- Valine, leucine and isoleucine biosynthesis: 12, 9
- Lysine biosynthesis: 12, 9
- Ubiquinone and other terpenoid-quinone biosynthesis: 12, 10
- Folate biosynthesis: 11, 6
- Histidine metabolism: 11, 11
- Phenylalanine, tyrosine and tryptophan biosynthesis: 11, 11
- Nicotinate and nicotinamide metabolism: 11, 9
- Glycolysis / Gluconeogenesis: 11, 16
- Terpenoid backbone biosynthesis: 11, 5
- One carbon pool by folate: 10, 7
- Fatty Acid Degradation: 10, 6
- Riboflavin metabolism: 9, 5
- Peptidoglycan biosynthesis: 8, 6
- Citrate cycle (TCA cycle): 8, 11
- Thiamine metabolism: 8, 6
- Amino sugar and nucleotide sugar metabolism: 8, 7
- Pentose phosphate pathway: 7, 6
- molybdenum cofactor biosynthesis: 7, 6
- Fatty acid elongation: 6, 2
- Vitamin B6 metabolism: 6, 5
- Valine, leucine and isoleucine degradation: 5, 3
- Fructose and mannose metabolism: 5, 3
- Galactose metabolism: 5, 4
- biotin biosynthesis I: 5, 3
- superpathway of chorismate metabolism: 4, 3
- Pentose and glucuronate interconversions: 4, 4
- Nitrogen metabolism: 4, 3
- Propanoate metabolism: 4, 9
- Glutathione metabolism: 3, 4
- Methane metabolism: 3, 2
- Glycerophospholipid metabolism: 3, 1
- Glyoxylate and dicarboxylate metabolism: 3, 7
- D-Glutamine and D-glutamate metabolism: 3, 3
- Pyruvate metabolism: 3, 3
- beta-Alanine metabolism: 3, 3
- ubiquinol-8 biosynthesis (eukaryotic): 3, 0
- superpathway of branched chain amino acid biosynthesis: 3, 0
- glycine biosynthesis II: 3, 0
- Taurine and hypotaurine metabolism: 2, 3
- Streptomycin biosynthesis: 2, 2
- Butanoate metabolism: 2, 6
- ATP biosynthesis: 2, 8
- D-Alanine metabolism: 2, 4
- aerobic respiration I (cytochrome c): 2, 17
- Glycerolipid metabolism: 2, 2
- Carbon fixation in photosynthetic organisms: 2, 2
- long-chain fatty acid activation: 2, 4
- bis(guanylyl molybdenum cofactor) biosynthesis: 2, 1
- L-methionine biosynthesis I: 2, 0
- (aminomethyl)phosphonate degradation: 1, 1
- L-carnitine degradation I: 1, 1
- L-lysine biosynthesis I: 1, 1
- Aminoacyl-tRNA biosynthesis: 1, 1
- rubber biosynthesis: 1, 1
- Sulfur metabolism: 1, 4
- enterobacterial common antigen biosynthesis: 1, 1
- Benzoate degradation: 1, 1
- Carbon fixation pathways in prokaryotes: 1, 14
- Aminobenzoate degradation: 1, 1
- Lipopolysaccharide biosynthesis: 1, 1
- 9-decynoate biosynthesis: 1, 1
- Phenylalanine metabolism: 1, 4
- superpathway of fucose and rhamnose degradation: 1, 1
- thiamine diphosphate biosynthesis I (E. coli): 1, 1
- guanylyl molybdenum cofactor biosynthesis: 1, 1
- S-methyl-5'-thioadenosine degradation III: 1, 1
- methylerythritol phosphate pathway I: 1, 1
- Lysine degradation: 1, 0
- Tryptophan metabolism: 1, 0
- L-lysine degradation VII: 1, 0
- poly(ribitol phosphate) wall teichoic acid biosynthesis I (B. subtilis): 1, 0
- Biotin metabolism: 1, 0
- pyridoxal 5'-phosphate biosynthesis II: 1, 0
- mixed acid fermentation: 1, 0
- L-cysteine degradation II: 1, 0

Biomass reaction biomass: 0.00719528 Siroheme + 0.0544956 L-Tryptophan + 0.0251172 Phosphatidylglycerol dioctadecanoyl + 0.00309563 Stearoyllipoteichoic acid (n=24), linked, glucose substituted + 0.0251172 phosphatidylethanolamine dioctadecanoyl + 0.0251172 Stearoylcardiolipin (B. subtilis) + 0.00719528 Spermidine + 0.00309563 tcam + 0.00719528 Ca2+ + 0.00719528 Zn2+ + 0.00309563 Stearoyllipoteichoic acid (n=24), linked, D-alanine substituted + 0.00719528 Cl- + 0.0116907 dGTP + 0.00719528 S-Adenosyl-L-methionine + 0.409331 Glycine + 0.176189 L-Phenylalanine + RNA transcription + Protein biosynthesis + 0.161028 L-Proline + 0.00719528 Calomide + 0.00719528 Mn2+ + 0.00719528 Tetrahydrofolate + 0.00719528 FAD + 0.0151845 TTP + 0.0424026 GTP + 0.00309563 glycerol teichoic acid (n=45), linked, unsubstituted + 0.11104 L-Tyrosine + 0.186842 L-Threonine + 0.00309563 Stearoyllipoteichoic acid (n=24), linked, unsubstituted + 0.267561 L-Alanine + 0.00719528 Sulfate + 0.0261242 CTP + 0.261005 L-Glutamine + 41.2914 ATP + 0.00719528 NADP + 0.056954 L-Cysteine + 0.00719528 Fe2+ + 0.00719528 BIOT + 0.193398 L-Arginine + 0.00719528 Heme + 0.00719528 Putrescine + 0.34746 L-Leucine + 0.00719528 UDP-N-acetylglucosamine + 0.00719528 CoA + 0.00719528 ACP + 0.00309563 Stearoyllipoteichoic acid (n=24), linked, N-acetyl-D-glucosamine + 0.148326 L-Aspartate + 0.00719528 TPP + 0.00309563 glycerol teichoic acid (n=45), linked, D-ala substituted + 0.00719528 Mg + 0.00309563 Bactoprenyl diphosphate + 0.00719528 NAD + DNA replication + 0.261005 L-Glutamate + 0.00309563 Peptidoglycan polymer (n subunits) + 0.0151845 dATP + 0.00719528 FMN + 0.00719528 K+ + 0.216753 L-Serine + 0.00719528 GSH + 0.00719528 Menaquinone 8 + 0.307716 L-Valine + 0.148326 L-Asparagine + 41.257 H+ + 0.0819482 L-Histidine + 0.113498 L-Methionine + 0.0116907 dCTP + 0.00719528 Riboflavin + 0.270429 L-Isoleucine + 0.0282247 UTP + 0.00719528 5-Methyltetrahydrofolate + 0.00719528 fe3 + 0.323695 L-Lysine + 0.00719528 10-Formyltetrahydrofolate + 0.00309563 glycerol teichoic acid (n=45), linked, glucose substituted + 0.00719528 Ubiquinone-8 + 0.00719528 Co2+ + 0.00719528 Cu2+ + 0.00719528 Pyridoxal phosphate + 0.00719528 2-Demethylmenaquinone 8 => 0.00719528 Cobinamide + 0.00719528 Dimethylbenzimidazole + Biomass + 41.2498 Phosphate + 0.00719528 apo-ACP + 41.257 ADP + 0.0123825 Peptidoglycan polymer (n-1 subunits) + 45.354 H2O + 0.184897 PPi